Pantothenate and CoA biosynthesis in an organism or community that the file does not name
Subsystem of acAMD-5 (celawson87/reverseEcology), a genome-scale metabolic model of an organism or community that the file does not name. It holds 9 reactions and 6 genes.
The model file names no subsystems; reactions are grouped by the subsystem or pathway that their identifiers have in BiGG, VMH, KEGG or MetaCyc, so a group may be only a fragment of its pathway.

- ATP + PAN ⇌ ADP + 4-phosphopantothenate in the cytosol. ATP:pantothenate 4'-phosphotransferase (EC 2.7.1.33), encoded by acAMD-5_CDS_810.
- CTP + L-Cysteine + 4-phosphopantothenate → PPi + CMP + (R)-4'-Phosphopantothenoyl-L-cysteine in the cytosol. phosphopantothenate-cysteine ligase (EC 6.3.2.5), encoded by acAMD-5_CDS_278.
- H+ + (R)-4'-Phosphopantothenoyl-L-cysteine → CO2 + Phosphopantetheine in the cytosol. N-[(R)-4'-Phosphopantothenoyl]-L-cysteine carboxy-lyase (EC 4.1.1.36), encoded by acAMD-5_CDS_278 and acAMD-5_CDS_278.
- ATP + Phosphopantetheine ⇌ PPi + Dephospho-CoA in the cytosol. ATP:pantetheine-4'-phosphate adenylyltransferase (EC 2.7.7.3), encoded by acAMD-5_CDS_883.
- ATP + L-Cysteine + 4-phosphopantothenate → PPi + AMP + (R)-4'-Phosphopantothenoyl-L-cysteine in the cytosol. 4 Phosphopantothenate L cysteine ligase (EC 6.3.2.5, 6.3.2.51), encoded by acAMD-5_CDS_278.
- NADPH + H+ + ALCTT ⇌ NADP + 2,3-Dihydroxy-isovalerate in the cytosol. 2,3-Dihydroxy-3-methylbutanoate:NADP+ oxidoreductase (isomerizing) (EC 1.1.1.86), encoded by acAMD-5_CDS_860.
- 2,3-Dihydroxy-isovalerate → H2O + 3-Methyl-2-oxobutanoate in the cytosol. 2,3-Dihydroxy-3-methylbutanoate hydro-lyase (EC 4.2.1.9), encoded by acAMD-5_CDS_857.
- H2O + 3-Methyl-2-oxobutanoate + 5-10-Methylenetetrahydrofolate ⇌ Tetrahydrofolate + 2-Dehydropantoate in the cytosol. 5,10-Methylenetetrahydrofolate:3-methyl-2-oxobutanoate (EC 2.1.2.11), encoded by acAMD-5_CDS_96.
- NADP + Pantoate ⇌ NADPH + H+ + 2-Dehydropantoate in the cytosol. Pantoate NADP 2 oxidoreductase (EC 1.1.1.169), encoded by acAMD-5_CDS_860.

Genes: acAMD-5_CDS_278, acAMD-5_CDS_857, acAMD-5_CDS_810, acAMD-5_CDS_860, acAMD-5_CDS_96, acAMD-5_CDS_883